N-Glycan biosynthesis in Saccharomyces cerevisiae
Subsystem of Saccharomyces_cerevisiae (Yeast-Species-GEMs, yeastGEM), a genome-scale metabolic model of Saccharomyces cerevisiae. It holds 3 reactions and 3 genes.

1. beta-1,4 mannosyltransferase (r_0228), EC 2.4.1.142
   GDP-alpha-D-mannose + N,N'-diacetylchitobiosyldiphosphodolichol -> beta-D-mannosyldiacetylchitobiosyldiphosphodolichol + GDP  (cytoplasm)
   Genes: ALG1

2. dolichol kinase (r_0360), EC 2.7.1.108
   CTP + dolichol -> CDP + dolichyl phosphate + H+  (cytoplasm)
   Genes: SEC59

3. dolichyl-phosphate D-mannosyltransferase (r_0361), EC 2.4.1.83
   dolichyl phosphate [cytoplasm] + GDP-alpha-D-mannose [cytoplasm] -> dolichyl D-mannosyl phosphate [endoplasmic reticulum] + GDP [cytoplasm]
   Genes: DPM1